Path2Models BMID000000140891: Biosynthesis of type II polyketide products
Organism: Akkermansia muciniphila (strain ATCC BAA-835)
1 reaction and 1 gene.
The model assigns no subsystems; reactions are grouped by the KEGG pathway of their KEGG reaction, so a group may be only a fragment of its pathway. Arrows are two-way because the pipeline did not curate directions.

1. FMNH2:NAD+ oxidoreductase (MNXR55427_i), EC 1.5.1.-, 1.5.1.29, 1.5.1.39, 1.5.1.41, 1.5.1.42
   2 H(+) + NADH(2-) + flavin mononucleotide <-> FMNH2 + NAD(+)  (intracellular)
   Genes: MetaCyc_GHZ7_2006_MONOMER